A KEGG organism pathway
Organism: Campylobacter jejuni RM1221 (Prokaryotes > Bacteria > Campylobacterota > Campylobacter)
The steps and any description are KEGG's general ones. This genome's genes are matched to them by orthology.

Reaction sequence 1 (genes listed for only part of it):
(1) D-Erythrose 4-phosphate <=> 4-Phospho-D-erythronate. Reaction R01825. No gene is listed for this step.
(2) 4-Phospho-D-erythronate <=> 2-Oxo-3-hydroxy-4-phosphobutanoate. Reaction R04210. No gene is listed for this step.
(3) 2-Oxo-3-hydroxy-4-phosphobutanoate <=> O-Phospho-4-hydroxy-L-threonine. O-Phospho-4-hydroxy-L-threonine + 2-Oxoglutarate <=> 2-Oxo-3-hydroxy-4-phosphobutanoate + L-Glutamate (R05085, EC 2.6.1.52). Catalysed by phosphoserine aminotransferase: serC (CJE0371).
(4) O-Phospho-4-hydroxy-L-threonine => 2-Amino-3-oxo-4-phosphonooxybutyrate. O-Phospho-4-hydroxy-L-threonine + NAD+ <=> 2-Amino-3-oxo-4-phosphonooxybutyrate + NADH + H+ (R05681, EC 1.1.1.262). Catalysed by 4-hydroxythreonine-4-phosphate dehydrogenase: pdxA (CJE1374).
(5) 2-Amino-3-oxo-4-phosphonooxybutyrate => 3-Amino-2-oxopropyl phosphate. 2-Amino-3-oxo-4-phosphonooxybutyrate <=> 3-Amino-2-oxopropyl phosphate + CO2 (R07406, EC 1.1.1.262). Catalysed by 4-hydroxythreonine-4-phosphate dehydrogenase: pdxA.
(6) 3-Amino-2-oxopropyl phosphate => Pyridoxine phosphate. 3-Amino-2-oxopropyl phosphate + 1-Deoxy-D-xylulose 5-phosphate <=> Pyridoxine phosphate + Orthophosphate + 2 H2O (R05838, EC 2.6.99.2). Catalysed by pyridoxine 5-phosphate synthase: pdxJ (CJE1373).
(7) Pyridoxine phosphate => Pyridoxal phosphate. Reaction R00278. No gene is listed for this step.

Further reactions:
- O-Phospho-4-hydroxy-L-threonine => 4-Hydroxy-L-threonine. O-Phospho-4-hydroxy-L-threonine + H2O <=> 4-Hydroxy-L-threonine + Orthophosphate (R05086, EC 4.2.3.1). Catalysed by threonine synthase: thrC (CJE0903).

This pathway is Vitamin B6 metabolism - Campylobacter jejuni RM1221.
KEGG pathway cjr00750
Class: Metabolism > Metabolism of cofactors and vitamins
